AGORA2 Bacillus cereus VDM034: Bile acid metabolism
Organism: Bacillus cereus VDM034
4 reactions and 27 genes.

reaction | equation | compartment | EC | gene rule | PMID
7alpha,12alpha-dihydroxy-3-oxochol-4-enoate hydro-lyase | 7alpha,12alpha-Dihydroxy-3-oxochol-4-enoate ⇌ H2O + 12alpha-Hydroxy-3-oxochola-4,6-dienoate | cytosol | - | WP_002034740.1 | -
Glycodeoxycholate hydrolysis by bile salt hydrolase (EC 3.5.1.24) | Glycodeoxycholic Acid + H2O → deoxycholic acid + Glycine + H+ | extracellular space | - | WP_002190922.1 or WP_033716351.1 or IKO_RS14360 or WP_002191425.1 or WP_002189196.1 or WP_002189156.1 or WP_033728310.1 or WP_002187105.1 or IKO_RS02025 or IKO_RS14545 or IKO_RS21810 or IKO_RS22000 or WP_002191164.1 or IKO_RS08145 or IKO_RS23880 or WP_002167815.1 or WP_002190388.1 or IKO_RS25135 or IKO_RS12260 or WP_002011791.1 or WP_002189153.1 or IKO_RS19530 or WP_002190411.1 or WP_002031833.1 | -
rxn03289 | 3alpha,7alpha,12alpha,24-Tetrahydroxy-5beta-cholestanoyl-CoA + NAD+ ⇌ 3alpha,7alpha,12alpha-trihydroxy-24-oxo-5beta-cholestan-26-oyl-CoA(4-) + H+ + NADH | cytosol | - | IKO_RS21080 or WP_002191102.1 | -
Taurodeoxycholate hydrolysis by bile salt hydrolase (EC 3.5.1.24) | H2O + Taurodeoxycholic acid → deoxycholic acid + Taurine | extracellular space | - | IKO_RS02025 or IKO_RS14545 or WP_002187105.1 or WP_033728310.1 or WP_002191425.1 or WP_002189196.1 or WP_002189156.1 or WP_033716351.1 or IKO_RS14360 or WP_002190922.1 or WP_002190411.1 or WP_002031833.1 or WP_002189153.1 or IKO_RS19530 or WP_002011791.1 or WP_002167815.1 or IKO_RS12260 or WP_002190388.1 or IKO_RS25135 or IKO_RS23880 or IKO_RS22000 or IKO_RS08145 or WP_002191164.1 or IKO_RS21810 | -